Transport, extracellular in an organism or community that the file does not name
Subsystem of 1252 (emmaatlls/git_repository_emma), a genome-scale metabolic model of an organism or community that the file does not name. It holds 24 reactions and 15 genes.
The model file names no subsystems; reactions are grouped by the subsystem or pathway that their identifiers have in BiGG, VMH, KEGG or MetaCyc, so a group may be only a fragment of its pathway.

1. Acetaldehyde reversible transport (ACALDt)
   Acetaldehyde [extracellular space] <-> Acetaldehyde [cytosol]
   Genes: none (spontaneous)

2. 2 oxoglutarate reversible transport via symport (AKGt2r)
   2-Oxoglutarate [extracellular space] + H+ [extracellular space] -> 2-Oxoglutarate [cytosol] + H+ [cytosol]
   Genes: JKJOLH_00469

3. L arganine reversible transport via proton symport (ARGt2r)
   L-Arginine [extracellular space] + H+ [extracellular space] -> L-Arginine [cytosol] + H+ [cytosol]
   Genes: JKJOLH_02385

4. ARGtiDF (ARGt5r)
   L-Arginine [extracellular space] <-> L-Arginine [cytosol]
   Genes: JKJOLH_02385

5. Benzoate transport (diffusion) (BZt)
   Benzoate [extracellular space] <-> Benzoate [cytosol]
   Genes: none (spontaneous)

6. Choline transport via proton symport (CHLt2)
   Choline [extracellular space] + H+ [extracellular space] -> Choline [cytosol] + H+ [cytosol]
   Genes: JKJOLH_00733

7. Deoxycytidine transport in via proton symport (DCYTt2)
   Deoxycytidine [extracellular space] + H+ [extracellular space] -> Deoxycytidine [cytosol] + H+ [cytosol]
   Genes: JKJOLH_03661

8. Deoxyribose transport via ABC system (DRIBabc)
   ATP [cytosol] + Deoxyribose [extracellular space] + H2O [cytosol] -> ADP [cytosol] + Deoxyribose [cytosol] + H+ [cytosol] + Phosphate [cytosol]
   Genes: JKJOLH_00603

9. Iron  II  transport (FE2t)
   Fe2+ [extracellular space] -> Fe2+ [cytosol]
   Genes: JKJOLH_00060 or JKJOLH_01174

10. Fructose transport via PEP:Pyr PTS (f6p generating) (FRUpts2)
   D-Fructose [extracellular space] + Phosphoenolpyruvate [cytosol] -> D-Fructose 6-phosphate [cytosol] + Pyruvate [cytosol]
   Genes: JKJOLH_01494

11. Fumarate transport via proton symport (2 H) (FUMt2_2)
   Fumarate [extracellular space] + 2 H+ [extracellular space] -> Fumarate [cytosol] + 2 H+ [cytosol]
   Genes: JKJOLH_03319

12. D-glucose transport in via proton symport (GLCt2)
   D-Glucose [extracellular space] + H+ [extracellular space] -> D-Glucose [cytosol] + H+ [cytosol]
   Genes: JKJOLH_02837

13. H2O transport via diffusion (H2Ot)
   H2O [extracellular space] <-> H2O [cytosol]
   Genes: none (spontaneous)

14. LYStiDF (LYSt5r)
   L-Lysine [extracellular space] <-> L-Lysine [cytosol]
   Genes: JKJOLH_02385

15. Malate transport via proton symport (2 H) (MALt2_2)
   2 H+ [extracellular space] + L-Malate [extracellular space] -> 2 H+ [cytosol] + L-Malate [cytosol]
   Genes: JKJOLH_03319

16. Sodium transport (uniport) (NAt)
   Sodium [extracellular space] -> Sodium [cytosol]
   Genes: JKJOLH_00619

17. Sodium proton antiporter  HNA is 11 (NAt3_1)
   H+ [extracellular space] + Sodium [cytosol] -> H+ [cytosol] + Sodium [extracellular space]
   Genes: JKJOLH_03691

18. Ornithine transport via diffusion (ORNt)
   Ornithine [extracellular space] <-> Ornithine [cytosol]
   Genes: JKJOLH_02385

19. L proline reversible transport via proton symport (PROt2r)
   H+ [extracellular space] + L-Proline [extracellular space] -> H+ [cytosol] + L-Proline [cytosol]
   Genes: JKJOLH_03183

20. Spermidine transport in via proton antiport (SPMDt3i)
   H+ [extracellular space] + Spermidine [cytosol] -> H+ [cytosol] + Spermidine [extracellular space]
   Genes: JKJOLH_01565

21. Uridine transport in via proton symport (URIt2)
   H+ [extracellular space] + Uridine [extracellular space] -> H+ [cytosol] + Uridine [cytosol]
   Genes: JKJOLH_03661

22. D xylose reversible transport (XYLt)
   D-Xylose [extracellular space] <-> D-Xylose [cytosol]
   Genes: JKJOLH_04347

Boundary reactions, cytosol, both ways: D-Aspartate.

Boundary reactions, extracellular space, both ways: Hypoxanthine.